# Metabolic pathways - Pseudomonas protegens CHA0 (part 10 of 10)
KEGG pathway pprc01100
Organism: Pseudomonas protegens CHA0 (Prokaryotes > Bacteria > other Gammaproteobacteria > Pseudomonas)
Genes are placed on KEGG's reference pathway by orthology. The organism may not use every step.

## Further reactions
* Nicotinamide D-ribonucleotide <=> NAD+. NAD+ + H2O <=> AMP + Nicotinamide D-ribonucleotide (R00103, EC 3.6.1.22, 3.6.1.9). Catalysed by NAD+ diphosphatase: nudC; nucleoside triphosphate diphosphatase: mazG.
* Nicotinamide D-ribonucleotide <=> NAD+. ATP + Nicotinamide D-ribonucleotide <=> Diphosphate + NAD+ (R00137, EC 2.7.7.18). Catalysed by nicotinate-nucleotide adenylyltransferase: PFLCHA0_c25250, nadD.
* Nicotinamide D-ribonucleotide <=> Nicotinate D-ribonucleotide. Nicotinamide D-ribonucleotide + H2O <=> Nicotinate D-ribonucleotide + Ammonia (R02322, EC 3.5.1.42). Catalysed by nicotinamide-nucleotide amidase: PFLCHA0_c12650.
* Deoxyuridine <=> dUMP. dUMP + H2O <=> Deoxyuridine + Orthophosphate (R02102, EC 3.1.3.5). Catalysed by 5'-nucleotidase: yhcR, PFLCHA0_c43360; 5'/3'-nucleotidase: surE.
* (R)-S-Lactoylglutathione <=> Methylglyoxal. (R)-S-Lactoylglutathione <=> Glutathione + Methylglyoxal (R02530, EC 4.4.1.5). Catalysed by lactoylglutathione lyase: gloA (PFLCHA0_c34230).
* 2-Keto-D-gluconic acid <=> 6-Phospho-2-dehydro-D-gluconate. ATP + 2-Keto-D-gluconic acid <=> ADP + 6-Phospho-2-dehydro-D-gluconate (R02658, EC 2.7.1.13). Catalysed by dehydrogluconokinase: kdgK1 (PFLCHA0_c27800).
* 6-Phospho-2-dehydro-D-gluconate <=> 6-Phospho-D-gluconate. 6-Phospho-D-gluconate + NAD+ <=> 6-Phospho-2-dehydro-D-gluconate + NADH + H+ (R02032, EC 1.1.1.43). Catalysed by phosphogluconate 2-dehydrogenase: ghrB2 (PFLCHA0_c27780).
* 6-Phospho-2-dehydro-D-gluconate <=> 6-Phospho-D-gluconate. 6-Phospho-D-gluconate + NADP+ <=> 6-Phospho-2-dehydro-D-gluconate + NADPH + H+ (R02034, EC 1.1.1.43). Catalysed by phosphogluconate 2-dehydrogenase: ghrB2.
* beta-D-Fructose 6-phosphate <=> alpha-D-Glucose 6-phosphate. alpha-D-Glucose 6-phosphate <=> beta-D-Fructose 6-phosphate (R02740, EC 5.3.1.9). Catalysed by glucose-6-phosphate isomerase: pgi.
* 2-Deoxy-D-ribose 5-phosphate <=> Deoxyribose. 2-Deoxy-D-ribose 5-phosphate + ADP <=> Deoxyribose + ATP (R02750, EC 2.7.1.15). Catalysed by ribokinase: rbsK.
* 3-Oxoacyl-[acyl-carrier protein] <=> (3R)-3-Hydroxyacyl-[acyl-carrier protein]. (3R)-3-Hydroxyacyl-[acyl-carrier protein] + NADP+ <=> 3-Oxoacyl-[acyl-carrier protein] + NADPH + H+ (R02767, EC 1.1.1.100). Catalysed by 3-oxoacyl-[acyl-carrier protein] reductase: PFLCHA0_c02550, fabG1, fabG2, fabG3, fabG4, fabG6, yjgI, fabG9, PFLCHA0_c32530, PFLCHA0_c36880, fabG11.
* (3R)-3-Hydroxyacyl-[acyl-carrier protein] <=> trans-2,3-Dehydroacyl-[acyl-carrier protein]. (3R)-3-Hydroxyacyl-[acyl-carrier protein] <=> trans-2,3-Dehydroacyl-[acyl-carrier protein] + H2O (R10208, EC 4.2.1.59). Catalysed by 3-hydroxyacyl-[acyl-carrier protein] dehydratase / trans-2-decenoyl-[acyl-carrier protein] isomerase: fabA; 3-hydroxyacyl-[acyl-carrier-protein] dehydratase: fabZ.
* UDP-N-acetylmuramoyl-L-alanine <=> UDP-N-acetylmuramoyl-L-alanyl-D-glutamate. ATP + UDP-N-acetylmuramoyl-L-alanine + D-Glutamate <=> ADP + Orthophosphate + UDP-N-acetylmuramoyl-L-alanyl-D-glutamate (R02783, EC 6.3.2.9). Catalysed by UDP-N-acetylmuramoylalanine--D-glutamate ligase: murD (PFLCHA0_c50380).
* UDP-N-acetylmuramoyl-L-alanyl-gamma-D-glutamyl-L-lysine <=> UDPMurNAc(oyl-L-Ala-D-gamma-Glu-L-Lys-D-Ala-D-Ala). ATP + UDP-N-acetylmuramoyl-L-alanyl-gamma-D-glutamyl-L-lysine + D-Alanyl-D-alanine <=> ADP + Orthophosphate + UDPMurNAc(oyl-L-Ala-D-gamma-Glu-L-Lys-D-Ala-D-Ala) (R04573, EC 6.3.2.10). Catalysed by UDP-N-acetylmuramoyl-tripeptide--D-alanyl-D-alanine ligase: murF.
* UDPMurNAc(oyl-L-Ala-D-gamma-Glu-L-Lys-D-Ala-D-Ala) <=> MurAc(oyl-L-Ala-D-gamma-Glu-L-Lys-D-Ala-D-Ala)-diphospho-undecaprenol. UDPMurNAc(oyl-L-Ala-D-gamma-Glu-L-Lys-D-Ala-D-Ala) + di-trans,poly-cis-Undecaprenyl phosphate <=> UMP + MurAc(oyl-L-Ala-D-gamma-Glu-L-Lys-D-Ala-D-Ala)-diphospho-undecaprenol (R05629, EC 2.7.8.13). Catalysed by phospho-N-acetylmuramoyl-pentapeptide-transferase: mraY.
* MurAc(oyl-L-Ala-D-gamma-Glu-L-Lys-D-Ala-D-Ala)-diphospho-undecaprenol <=> Undecaprenyl-diphospho-N-acetylmuramoyl-(N-acetylglucosamine)-L-alanyl-gamma-D-glutamyl-L-lysyl-D-alanyl-D-alanine. MurAc(oyl-L-Ala-D-gamma-Glu-L-Lys-D-Ala-D-Ala)-diphospho-undecaprenol + UDP-N-acetyl-alpha-D-glucosamine <=> Undecaprenyl-diphospho-N-acetylmuramoyl-(N-acetylglucosamine)-L-alanyl-gamma-D-glutamyl-L-lysyl-D-alanyl-D-alanine + UDP (R05662, EC 2.4.1.227). Catalysed by UDP-N-acetylglucosamine--N-acetylmuramyl-(pentapeptide) pyrophosphoryl-undecaprenol N-acetylglucosamine transferase: murG.
* XTP <=> Xanthosine 5'-phosphate. XTP + H2O <=> Xanthosine 5'-phosphate + Diphosphate (R02720, EC 3.6.1.66). Catalysed by XTP/dITP diphosphohydrolase: PFLCHA0_c57990.
* 5-Hydroxyindoleacetaldehyde <=> Serotonin. Serotonin + H2O + Oxygen <=> 5-Hydroxyindoleacetaldehyde + Ammonia + Hydrogen peroxide (R02908, EC 1.4.3.4). Catalysed by monoamine oxidase: PFLCHA0_c14200.
* Pantetheine <=> Pantetheine 4'-phosphate. ATP + Pantetheine <=> ADP + Pantetheine 4'-phosphate (R02971, EC 2.7.1.33). Catalysed by type I pantothenate kinase: coaA.
* Reduced coenzyme F420 <=> Coenzyme F420. Coenzyme F420 + Hydrogen <=> Reduced coenzyme F420 (R03025, EC 1.12.98.1). Catalysed by coenzyme F420 hydrogenase subunit beta: PFLCHA0_c47280.
* UDP-N-acetylmuramoyl-L-alanine <=> UDP-N-acetylmuramate. ATP + UDP-N-acetylmuramate + L-Alanine <=> ADP + Orthophosphate + UDP-N-acetylmuramoyl-L-alanine (R03193, EC 6.3.2.8). Catalysed by UDP-N-acetylmuramate--alanine ligase: murC (PFLCHA0_c50350).
* O-Acetyl-L-homoserine <=> L-Cystathionine. O-Acetyl-L-homoserine + L-Cysteine <=> L-Cystathionine + Acetate (R03217, EC 2.5.1.48). Catalysed by cystathionine gamma-synthase: mccB.
* 4-Trimethylammoniobutanal <=> 4-Trimethylammoniobutanoate. 4-Trimethylammoniobutanal + NAD+ + H2O <=> 4-Trimethylammoniobutanoate + NADH + H+ (R03283, EC 1.2.1.3). Catalysed by aldehyde dehydrogenase (NAD+): yfmT, puuC3.
* 4-Trimethylammoniobutanoate <=> Carnitine. 4-Trimethylammoniobutanoate + 2-Oxoglutarate + Oxygen <=> Carnitine + Succinate + CO2 (R02397, EC 1.14.11.1). Catalysed by gamma-butyrobetaine dioxygenase: PFLCHA0_c57090.
* 3-Hydroxyphenylacetate <=> 3,4-Dihydroxyphenylacetate. 3-Hydroxyphenylacetate + Oxygen + NADH + H+ <=> 3,4-Dihydroxyphenylacetate + NAD+ + H2O (R03299, EC 1.14.14.9). Catalysed by 4-hydroxyphenylacetate 3-monooxygenase: hpaB; flavin reductase (NADH): hpaC.
* 2-Carboxy-2,5-dihydro-5-oxofuran-2-acetate <=> 3-Carboxy-cis,cis-muconate (R03307, EC 5.5.1.2). Catalysed by 3-carboxy-cis,cis-muconate cycloisomerase: pcaB (PFLCHA0_c13590).
* 3-Carboxy-cis,cis-muconate <=> 3,4-Dihydroxybenzoate. 3,4-Dihydroxybenzoate + Oxygen <=> 3-Carboxy-cis,cis-muconate (R01631, EC 1.13.11.3). Catalysed by protocatechuate 3,4-dioxygenase, alpha subunit: pcaG1 (PFLCHA0_c13570), pcaG2 (PFLCHA0_c53670); protocatechuate 3,4-dioxygenase, beta subunit: pcaH1 (PFLCHA0_c13560), pcaH2 (PFLCHA0_c53680).
* 2-Carboxy-2,5-dihydro-5-oxofuran-2-acetate <=> 2-Oxo-2,3-dihydrofuran-5-acetate. 2-Carboxy-2,5-dihydro-5-oxofuran-2-acetate <=> 2-Oxo-2,3-dihydrofuran-5-acetate + CO2 (R03470, EC 4.1.1.44). Catalysed by 4-carboxymuconolactone decarboxylase: pcaC1 (PFLCHA0_c09040), pcaC2 (PFLCHA0_c13610).
* 3'-AMP <=> Adenosine. 3'-AMP + H2O <=> Adenosine + Orthophosphate (R01562, EC 3.1.3.6). Catalysed by 5'/3'-nucleotidase: surE.
* 3'-UMP <=> Uridine. 3'-UMP + H2O <=> Uridine + Orthophosphate (R01877, EC 3.1.3.6). Catalysed by 5'/3'-nucleotidase: surE.
* Cyanate <=> Carbamate. Cyanate + H+ + HCO3- <=> CO2 + Carbamate (R03546, EC 4.2.1.104). Catalysed by cyanate lyase: cynS (PFLCHA0_c15290).
* Carbamate <=> Carbamoyl phosphate. ATP + Carbamate <=> ADP + Carbamoyl phosphate (R01395, EC 2.7.2.2, 6.3.5.5). Catalysed by carbamate kinase: arcC; carbamoyl-phosphate synthase large subunit: carB; carbamoyl-phosphate synthase small subunit: carA.
* L-Selenocysteine <=> L-Alanine + Hydrogen selenide. L-Selenocysteine + Reduced acceptor <=> Hydrogen selenide + L-Alanine + Acceptor (R03599, EC 4.4.1.16). Catalysed by cysteine desulfurase / selenocysteine lyase: csd (PFLCHA0_c13440).
* Hydrogen selenide <=> Selenophosphoric acid. ATP + Hydrogen selenide + H2O <=> AMP + Selenophosphoric acid + Orthophosphate (R03595, EC 2.7.9.3). Catalysed by selenide, water dikinase: selD (PFLCHA0_c23430).
* Glutaminyl-tRNA <=> L-Glutamine. ATP + L-Glutamine + tRNA(Gln) <=> AMP + Diphosphate + Glutaminyl-tRNA (R03652, EC 6.1.1.18). Catalysed by glutaminyl-tRNA synthetase: glnS (PFLCHA0_c39720).
* Aminoacetone <=> Methylglyoxal. Aminoacetone + H2O + Oxygen <=> Methylglyoxal + Ammonia + Hydrogen peroxide (R02529, EC 1.4.3.4). Catalysed by monoamine oxidase: PFLCHA0_c14200.
* Phylloquinone <=> Phylloquinol. Phylloquinone + NADH + H+ <=> Phylloquinol + NAD+ (R03816, EC 1.6.5.2). Catalysed by NAD(P)H dehydrogenase (quinone): PFLCHA0_c07760, PFLCHA0_c27770, PFLCHA0_c34630; NAD(P)H dehydrogenase (quinone): wrbA.
* Glutaminyl-tRNA <=> L-Glutamyl-tRNA(Gln). Glutaminyl-tRNA + L-Glutamate + Orthophosphate + ADP <=> L-Glutamyl-tRNA(Gln) + L-Glutamine + ATP + H2O (R03905, EC 6.3.5.7). Catalysed by aspartyl-tRNA(Asn)/glutamyl-tRNA(Gln) amidotransferase subunit A: PFLCHA0_c27220, PFLCHA0_c35770, PFLCHA0_c37240; aspartyl-tRNA(Asn)/glutamyl-tRNA(Gln) amidotransferase subunit B: gatB (PFLCHA0_c09070); aspartyl-tRNA(Asn)/glutamyl-tRNA(Gln) amidotransferase subunit C: gatC (PFLCHA0_c09090).
* 3'-CMP <=> Cytidine. 3'-CMP + H2O <=> Cytidine + Orthophosphate (R02370, EC 3.1.3.6). Catalysed by 5'/3'-nucleotidase: surE.
* 2-Hydroxyglutarate <=> 2-Hydroxyglutaryl-CoA. Acetyl-CoA + 2-Hydroxyglutarate <=> Acetate + 2-Hydroxyglutaryl-CoA (R04000, EC 2.8.3.12). Catalysed by glutaconate CoA-transferase, subunit A: catI (PFLCHA0_c13530); glutaconate CoA-transferase, subunit B: catJ (PFLCHA0_c13540).
* 3-Hydroxyisovaleryl-CoA <=> 3-Methylcrotonyl-CoA. 3-Hydroxyisovaleryl-CoA <=> 3-Methylcrotonyl-CoA + H2O (R04137, EC 4.2.1.17). Catalysed by enoyl-CoA hydratase: echA4; 3-hydroxyacyl-CoA dehydrogenase / enoyl-CoA hydratase / 3-hydroxybutyryl-CoA epimerase: fadJ; 3-hydroxyacyl-CoA dehydrogenase / enoyl-CoA hydratase / 3-hydroxybutyryl-CoA epimerase / enoyl-CoA isomerase: fadB3.
* 2-Aminoethylphosphonate <=> Phosphonoacetaldehyde. 2-Aminoethylphosphonate + Pyruvate <=> Phosphonoacetaldehyde + L-Alanine (R04152, EC 2.6.1.37). Catalysed by 2-aminoethylphosphonate-pyruvate transaminase: phnW (PFLCHA0_c40240).
* (2S,3S)-3-Hydroxy-2-methylbutanoyl-CoA <=> 2-Methylacetoacetyl-CoA. (2S,3S)-3-Hydroxy-2-methylbutanoyl-CoA + NAD+ <=> 2-Methylacetoacetyl-CoA + NADH + H+ (R04203, EC 1.1.1.35). Catalysed by 3-hydroxyacyl-CoA dehydrogenase / enoyl-CoA hydratase / 3-hydroxybutyryl-CoA epimerase: fadJ; 3-hydroxyacyl-CoA dehydrogenase / enoyl-CoA hydratase / 3-hydroxybutyryl-CoA epimerase / enoyl-CoA isomerase: fadB3.
* (2S,3S)-3-Hydroxy-2-methylbutanoyl-CoA <=> 2-Methylbut-2-enoyl-CoA. (2S,3S)-3-Hydroxy-2-methylbutanoyl-CoA <=> 2-Methylbut-2-enoyl-CoA + H2O (R04204, EC 4.2.1.17). Catalysed by enoyl-CoA hydratase: echA4; 3-hydroxyacyl-CoA dehydrogenase / enoyl-CoA hydratase / 3-hydroxybutyryl-CoA epimerase: fadJ; 3-hydroxyacyl-CoA dehydrogenase / enoyl-CoA hydratase / 3-hydroxybutyryl-CoA epimerase / enoyl-CoA isomerase: fadB3.
* 2-Methylbut-2-enoyl-CoA <=> (S)-2-Methylbutanoyl-CoA. (S)-2-Methylbutanoyl-CoA + Acceptor <=> 2-Methylbut-2-enoyl-CoA + Reduced acceptor (R03172, EC 1.3.8.1, 1.3.8.7). Catalysed by butyryl-CoA dehydrogenase: mmgC6; acyl-CoA dehydrogenase: mmgC2, mmgC3, acdA, bbsG.
* (1E)-4-Oxobut-1-ene-1,2,4-tricarboxylate <=> (1E,3E)-4-Hydroxybuta-1,3-diene-1,2,4-tricarboxylate (R07839, EC 5.3.2.8). Catalysed by 4-oxalomesaconate tautomerase: PFLCHA0_c27490.
* O-1-Alk-1-enyl-2-acyl-sn-glycero-3-phosphoethanolamine <=> 1-Alkenyl-2-acylglycerol. O-1-Alk-1-enyl-2-acyl-sn-glycero-3-phosphoethanolamine + H2O <=> 1-Alkenyl-2-acylglycerol + Ethanolamine phosphate (R07381, EC 3.1.4.3). Catalysed by phospholipase C: plcN.
* 5-Hydroxyindoleacetaldehyde <=> 5-Hydroxyindoleacetate. 5-Hydroxyindoleacetaldehyde + NAD+ + H2O <=> 5-Hydroxyindoleacetate + H+ + NADH (R04903, EC 1.2.1.3). Catalysed by aldehyde dehydrogenase (NAD+): yfmT, puuC3.
* 5-Hydroxykynurenamine <=> 4,6-Dihydroxyquinoline. 5-Hydroxykynurenamine + H2O + Oxygen <=> 4,6-Dihydroxyquinoline + Ammonia + Hydrogen peroxide + H2O (R04908, EC 1.4.3.4). Catalysed by monoamine oxidase: PFLCHA0_c14200.
* L-Selenocysteine <=> L-Selenocystathionine. O-Phosphorylhomoserine + L-Selenocysteine <=> L-Selenocystathionine + Orthophosphate (R04944, EC 2.5.1.48). Catalysed by cystathionine gamma-synthase: mccB.
* L-Selenocystathionine <=> Selenohomocysteine. L-Selenocystathionine + H2O <=> Selenohomocysteine + Ammonia + Pyruvate (R04941, EC 4.4.1.13). Catalysed by cysteine-S-conjugate beta-lyase: patB.
* Selenohomocysteine <=> L-Selenomethionine. Selenohomocysteine + 5-Methyltetrahydropteroyltri-L-glutamate <=> L-Selenomethionine + Tetrahydropteroyltri-L-glutamate (R09365, EC 2.1.1.13, 2.1.1.14). Catalysed by 5-methyltetrahydrofolate--homocysteine methyltransferase: metH; 5-methyltetrahydropteroyltriglutamate--homocysteine methyltransferase: metE1, metE2.
* L-Selenomethionine <=> Methaneselenol. L-Selenomethionine + H2O <=> Methaneselenol + Ammonia + 2-Oxobutanoate (R04770, EC 4.4.1.11). Catalysed by methionine-gamma-lyase: mdeA2.
* L-Selenomethionine <=> Selenomethionyl-tRNA(Met). ATP + L-Selenomethionine + tRNA(Met) <=> AMP + Diphosphate + Selenomethionyl-tRNA(Met) (R04773, EC 6.1.1.10). Catalysed by methionyl-tRNA synthetase: metG (PFLCHA0_c48250).
* L-Selenocysteine <=> L-Selenocystathionine. O-Succinyl-L-homoserine + L-Selenocysteine <=> L-Selenocystathionine + Succinate (R04946, EC 2.5.1.48). Catalysed by cystathionine gamma-synthase: mccB.
* Guanosine 3'-phosphate <=> Guanosine. Guanosine 3'-phosphate + H2O <=> Guanosine + Orthophosphate (R02148, EC 3.1.3.6). Catalysed by 5'/3'-nucleotidase: surE.
* Ethanol <=> Acetaldehyde. Ethanol + 2 Ferricytochrome c <=> 2 Ferrocytochrome c + Acetaldehyde + 2 H+ (R05198, EC 1.1.2.8). Catalysed by alcohol dehydrogenase (cytochrome c): exaA1 (PFLCHA0_c22780), exaA2 (PFLCHA0_c22820).
* trans-3-Chloroacrylic acid <=> trans-3-Chloroallyl aldehyde. trans-3-Chloroallyl aldehyde + H2O <=> trans-3-Chloroacrylic acid + 2 H+ (R05237, EC 1.2.1.3). Catalysed by aldehyde dehydrogenase (NAD+): yfmT, puuC3.
* trans-3-Chloroallyl aldehyde <=> trans-3-Chloro-2-propene-1-ol. trans-3-Chloro-2-propene-1-ol + NAD+ <=> trans-3-Chloroallyl aldehyde + NADH + H+ (R05233, EC 1.1.1.1). Catalysed by S-(hydroxymethyl)glutathione dehydrogenase / alcohol dehydrogenase: frmA; alcohol dehydrogenase: adhB1.
* cis-3-Chloroacrylic acid <=> cis-3-Chloroallyl aldehyde. cis-3-Chloroallyl aldehyde + H2O <=> cis-3-Chloroacrylic acid + 2 H+ (R05238, EC 1.2.1.3). Catalysed by aldehyde dehydrogenase (NAD+): yfmT, puuC3.
* cis-3-Chloroallyl aldehyde <=> cis-3-Chloro-2-propene-1-ol. cis-3-Chloro-2-propene-1-ol + NAD+ <=> cis-3-Chloroallyl aldehyde + NADH + H+ (R05234, EC 1.1.1.1). Catalysed by S-(hydroxymethyl)glutathione dehydrogenase / alcohol dehydrogenase: frmA; alcohol dehydrogenase: adhB1.
* Chloroacetic acid <=> Chloroacetaldehyde. Chloroacetaldehyde + NAD+ + H2O <=> Chloroacetic acid + NADH + H+ (R05286, EC 1.2.1.3). Catalysed by aldehyde dehydrogenase (NAD+): yfmT, puuC3.
* Chloroacetaldehyde <=> 2-Chloroethanol. 2-Chloroethanol + 2 Ferricytochrome c <=> Chloroacetaldehyde + 2 Ferrocytochrome c + 2 H+ (R05285, EC 1.1.2.8). Catalysed by alcohol dehydrogenase (cytochrome c): exaA1, exaA2.
* Cobalt-precorrin 3 <=> Cobalt-precorrin 4. Cobalt-precorrin 3 + S-Adenosyl-L-methionine <=> Cobalt-precorrin 4 + S-Adenosyl-L-homocysteine (R05809, EC 2.1.1.131). Catalysed by cobalt-precorrin 5A hydrolase / cobalt-factor III methyltransferase / precorrin-3B C17-methyltransferase: cobJ.
* L-Allothreonine <=> Glycine. L-Allothreonine <=> Glycine + Acetaldehyde (R06171, EC 4.1.2.48). Catalysed by threonine aldolase: ltaE1, ltaE2.
* (R,R)-Tartaric acid <=> 2-Hydroxy-3-oxosuccinate. (R,R)-Tartaric acid + NAD+ <=> 2-Hydroxy-3-oxosuccinate + NADH + H+ (R06180, EC 1.1.1.93). Catalysed by tartrate dehydrogenase/decarboxylase / D-malate dehydrogenase: dmlA.
* 2-Fluorobenzoate <=> 2-Fluorocyclohexadiene-cis,cis-1,2-diol-1-carboxylate. 2-Fluorobenzoate + NADH + H+ + Oxygen <=> 2-Fluorocyclohexadiene-cis,cis-1,2-diol-1-carboxylate + NAD+ (R08100, EC 1.14.12.10). Catalysed by benzoate/toluate 1,2-dioxygenase subunit alpha: xylX2; benzoate/toluate 1,2-dioxygenase subunit beta: xylY2; benzoate/toluate 1,2-dioxygenase reductase component: xylZ2.
* 3-Fluorobenzoate <=> 5-Fluorocyclohexadiene-cis,cis-1,2-diol-1-carboxylate. 3-Fluorobenzoate + NADH + H+ + Oxygen <=> 5-Fluorocyclohexadiene-cis,cis-1,2-diol-1-carboxylate + NAD+ (R08109, EC 1.14.12.10). Catalysed by benzoate/toluate 1,2-dioxygenase subunit alpha: xylX2; benzoate/toluate 1,2-dioxygenase subunit beta: xylY2; benzoate/toluate 1,2-dioxygenase reductase component: xylZ2.
* 5-Fluorocyclohexadiene-cis,cis-1,2-diol-1-carboxylate <=> 4-Fluorocatechol. 5-Fluorocyclohexadiene-cis,cis-1,2-diol-1-carboxylate + NAD+ <=> 4-Fluorocatechol + NADH + CO2 + H+ (R08112, EC 1.3.1.25). Catalysed by dihydroxycyclohexadiene carboxylate dehydrogenase: xylL.
* 4-Fluorocatechol <=> 3-Fluoro-cis,cis-muconate. 4-Fluorocatechol + Oxygen <=> 3-Fluoro-cis,cis-muconate (R08115, EC 1.13.11.1). Catalysed by catechol 1,2-dioxygenase: catA.
* 3-Fluoro-cis,cis-muconate <=> 4-Fluoromuconolactone (R08116, EC 5.5.1.1). Catalysed by muconate cycloisomerase: catB.
* 4-Fluorobenzoate <=> 4-Fluorocyclohexadiene-cis,cis-1,2-diol-1-carboxylate. 4-Fluorobenzoate + NADH + H+ + Oxygen <=> 4-Fluorocyclohexadiene-cis,cis-1,2-diol-1-carboxylate + NAD+ (R08110, EC 1.14.12.10). Catalysed by benzoate/toluate 1,2-dioxygenase subunit alpha: xylX2; benzoate/toluate 1,2-dioxygenase subunit beta: xylY2; benzoate/toluate 1,2-dioxygenase reductase component: xylZ2.
* 4-Fluorocyclohexadiene-cis,cis-1,2-diol-1-carboxylate <=> 4-Fluorocatechol. 4-Fluorocyclohexadiene-cis,cis-1,2-diol-1-carboxylate + NAD+ <=> 4-Fluorocatechol + NADH + CO2 + H+ (R08113, EC 1.3.1.25). Catalysed by dihydroxycyclohexadiene carboxylate dehydrogenase: xylL.
* FADH2 <=> FAD. FADH2 + NAD+ <=> FAD + NADH + H+ (R09748, EC 1.5.1.36). Catalysed by flavin reductase (NADH): hpaC.
* Reduced riboflavin <=> Riboflavin. Reduced riboflavin + NAD+ <=> Riboflavin + NADH + H+ (R09750, EC 1.5.1.36). Catalysed by flavin reductase (NADH): hpaC.
* 1D-chiro-Inositol <=> 1-Keto-D-chiro-inositol. 1D-chiro-Inositol + NAD+ <=> 1-Keto-D-chiro-inositol + NADH + H+ (R09951, EC 1.1.1.369). Catalysed by myo-inositol 2-dehydrogenase / D-chiro-inositol 1-dehydrogenase: iolG.
* 1-Keto-D-chiro-inositol <=> 2,4,6/3,5-Pentahydroxycyclohexanone (R09952, EC 5.3.99.11). Catalysed by 2-keto-myo-inositol isomerase: iolI (PFLCHA0_c26540).
* Linamarin <=> Acetone cyanohydrin. Linamarin + H2O <=> Acetone cyanohydrin + beta-D-Glucose (R10040, EC 3.2.1.21). Catalysed by beta-glucosidase: bglX.
* (2-Amino-1-hydroxyethyl)phosphonate <=> Glycine. (2-Amino-1-hydroxyethyl)phosphonate + Oxygen <=> Glycine + Orthophosphate (R10722, EC 1.13.11.78). Catalysed by 2-amino-1-hydroxyethylphosphonate dioxygenase (glycine-forming): PFLCHA0_c58400.
* L-Allothreonine <=> L-2-Amino-3-oxobutanoic acid. L-Allothreonine + NADP+ <=> L-2-Amino-3-oxobutanoic acid + NADPH + H+ (R10851, EC 1.1.1.381). Catalysed by 3-hydroxy acid dehydrogenase / malonic semialdehyde reductase: sdh.
* (S)-2-Aminobutanoate <=> 2-Oxobutanoate. (S)-2-Aminobutanoate + 2-Oxoglutarate <=> 2-Oxobutanoate + L-Glutamate (R10991, EC 2.6.1.42). Catalysed by branched-chain amino acid aminotransferase: ilvE.
* (S)-2-Aminobutanoate <=> gamma-L-Glutamyl-L-2-aminobutyrate. ATP + L-Glutamate + (S)-2-Aminobutanoate <=> ADP + Orthophosphate + gamma-L-Glutamyl-L-2-aminobutyrate (R10993, EC 6.3.2.2). Catalysed by glutamate---cysteine ligase: gshA.
* gamma-L-Glutamyl-L-2-aminobutyrate <=> Ophthalmate. ATP + gamma-L-Glutamyl-L-2-aminobutyrate + Glycine <=> ADP + Orthophosphate + Ophthalmate (R10994, EC 6.3.2.3). Catalysed by glutathione synthase: gshB.
* H. pylori KDO2-lipid IVA <=> Stearoyl-KDO2-lipid IVA. Octadecanoyl-[acyl-carrier protein] + H. pylori KDO2-lipid IVA <=> Stearoyl-KDO2-lipid IVA + Acyl-carrier protein (R12193, EC 2.3.1.-). Catalysed by Kdo2-lipid IVA lauroyltransferase/acyltransferase: htrB1, htrB2.
* Acyl-[acyl-carrier protein] <=> Acyl phosphate. Acyl-[acyl-carrier protein] + Orthophosphate <=> Acyl phosphate + Acyl-carrier protein (R12240, EC 2.3.1.274). Catalysed by phosphate acyltransferase: plsX (PFLCHA0_c18310).
* Daidzin <=> Daidzein. Daidzin + H2O <=> Daidzein + beta-D-Glucose (R13051, EC 3.2.1.21). Catalysed by beta-glucosidase: bglX.
* 2-Aminoethylphosphonate <=> Phosphonoacetaldehyde. 2-Aminoethylphosphonate + Oxygen + H2O <=> Phosphonoacetaldehyde + Ammonia + Hydrogen peroxide (R13389, EC 1.5.3.27). Catalysed by 2-(methylaminoethyl)phosphonate oxidase: PFLCHA0_c58410.
* Acyl-[acyl-carrier protein] + Malonyl-[acyl-carrier protein] <=> 3-Oxoacyl-[acyl-carrier protein] + CO2 + Acyl-carrier protein (R02768, EC 2.3.1.179, 2.3.1.41). Catalysed by 3-oxoacyl-[acyl-carrier-protein] synthase I: fabF2, fabB, PFLCHA0_c30330; 3-oxoacyl-[acyl-carrier-protein] synthase II: fabF1, fabF3, fabF4.

## Other genes on the map
* fixN1 (PFLCHA0_c19600): cytochrome c oxidase subunit [K00404; EC 7.1.1.9]
* fixN2 (PFLCHA0_c19640): cytochrome c oxidase subunit [K00404; EC 7.1.1.9]
* fixN3 (PFLCHA0_c28910): cytochrome c oxidase subunit [K00404; EC 7.1.1.9]
* ccoO1 (PFLCHA0_c19590): cytochrome c oxidase, cbb3-type, subunit II [K00405]
* ccoO2 (PFLCHA0_c19630): cytochrome c oxidase, cbb3-type, subunit II [K00405]
* ccoP1 (PFLCHA0_c19570): cytochrome c oxidase, cbb3-type, subunit III [K00406]
* ccoP2 (PFLCHA0_c19610): cytochrome c oxidase, cbb3-type, subunit III [K00406]
* ccoQ1 (PFLCHA0_c19580): cytochrome c oxidase, cbb3-type, CcoQ subunit CcoQ [K00407]
* ccoQ2 (PFLCHA0_c19620): cytochrome c oxidase, cbb3-type, CcoQ subunit CcoQ [K00407]
* petA (PFLCHA0_c50550): ubiquinol-cytochrome c reductase iron-sulfur subunit PetA [K00411; EC 7.1.1.8]
* petB (PFLCHA0_c50540): cytochrome b [K00412]
* petC (PFLCHA0_c50530): cytochrome c1 [K00413]
* PFLCHA0_c01910: fatty acid desaturase [K00507; EC 1.14.19.1]
* PFLCHA0_c02670: fatty acid desaturase, family 1 [K00507; EC 1.14.19.1]
* PFLCHA0_c02680: fatty acid desaturase, family 1 [K00507; EC 1.14.19.1]
* atpB (PFLCHA0_c61830): ATP synthase subunit a [K02108]
* atpF (PFLCHA0_c61810): ATP synthase subunit b [K02109]
* PFLCHA0_c61820: hypothetical protein [K02110]
* atpA (PFLCHA0_c61790): ATP synthase subunit alpha [K02111; EC 7.1.2.2, 7.2.2.1]
* atpD (PFLCHA0_c61770): ATP synthase subunit beta [K02112; EC 7.1.2.2, 7.2.2.1]
* atpH (PFLCHA0_c61800): ATP synthase subunit delta [K02113]
* atpC (PFLCHA0_c61760): ATP synthase epsilon chain AtpC [K02114]
* atpG (PFLCHA0_c61780): ATP synthase gamma chain AtpG [K02115]
* PFLCHA0_c00640: putative cytochrome c oxidase assembly protein [K02258]
* ctaD (PFLCHA0_c00630): putative cytochrome c oxidase subunit 1 [K02274; EC 7.1.1.9]
* ctaC (PFLCHA0_c00620): putative cytochrome c oxidase subunit 2 [K02275; EC 7.1.1.9]
* ctaE (PFLCHA0_c00650): cytochrome c oxidase subunit 3 [K02276; EC 7.1.1.9]
* cyoC (PFLCHA0_c50100): cytochrome o ubiquinol oxidase subunit 3 [K02299]
* cyoD (PFLCHA0_c50090): cytochrome o ubiquinol oxidase protein CyoD [K02300]
* rfaC (PFLCHA0_c05210): lipopolysaccharide heptosyltransferase 1 [K02841; EC 2.4.99.23]
* rfaF (PFLCHA0_c05200): ADP-heptose--LPS heptosyltransferase 2 [K02843; EC 2.4.99.24]
* rfaG (PFLCHA0_c05220): lipopolysaccharide core biosynthesis protein RfaG [K02844; EC 2.4.1.-]
* PFLCHA0_c05350: putative lipopolysaccharide biosynthesis protein [K02847; EC 2.4.99.26]
* rfaP (PFLCHA0_c05230): lipopolysaccharide core heptose(I) kinase RfaP [K02848; EC 2.7.1.235]
* ftsI (PFLCHA0_c50420): peptidoglycan synthase FtsI [K03587; EC 3.4.16.4]
* mtgA (PFLCHA0_c58070): monofunctional biosynthetic peptidoglycan transglycosylase MtgA [K03814; EC 2.4.99.28]
* vanA (PFLCHA0_c35050): vanillate O-demethylase oxygenase subunit VanA [K03862; EC 1.14.13.82]
* vanB (PFLCHA0_c35060): vanillate O-demethylase oxidoreductase VanB [K03863]
* ndh (PFLCHA0_c52690): NADH dehydrogenase Ndh [K03885; EC 1.6.5.9]
* mrcB (PFLCHA0_c52300): penicillin-binding protein 1B [K05365; EC 2.4.99.28, 3.4.16.4]
* mrcA (PFLCHA0_c04510): penicillin-binding protein 1A [K05366; EC 2.4.99.28, 3.4.16.4]
* mrdA1 (PFLCHA0_c42010): penicillin-binding protein 2 [K05515; EC 3.4.16.4]
* mrdA2 (PFLCHA0_c54220): penicillin-binding protein 2 [K05515; EC 3.4.16.4]
* dacC (PFLCHA0_c54180): D-alanyl-D-alanine carboxypeptidase DacC [K07258; EC 3.4.16.4]
* dac (PFLCHA0_c19210): D-alanyl-D-alanine carboxypeptidase Dac [K07259; EC 3.4.16.4, 3.4.21.-]
* PFLCHA0_c03230: cytochrome c2 [K08738]
* PFLCHA0_c48000: hypothetical protein [K08738]
* pvdA1 (PFLCHA0_c41380): L-ornithine 5-monooxygenase PvdA [K10531; EC 1.14.13.195, 1.14.13.196]
* pvdA2 (PFLCHA0_c49650): L-ornithine 5-monooxygenase PvdA [K10531; EC 1.14.13.195, 1.14.13.196]
* PFLCHA0_c01510: putative membrane protein [K14340; EC 2.4.1.-]
* yihS (PFLCHA0_c46930): sugar isomerase YihS [K18479; EC 5.3.1.31]
* PFLCHA0_c58350: hypothetical protein [K21830; EC 3.1.3.75]
* PFLCHA0_c58630: hypothetical protein [K29029; EC 5.3.2.2]

## Modules complete in this genome
* Valine/isoleucine biosynthesis, pyruvate => valine / 2-oxobutanoate => isoleucine (M00019)
* Serine biosynthesis, glycerate-3P => serine (M00020)
* Cysteine biosynthesis, serine => cysteine (M00021)
* Shikimate pathway, phosphoenolpyruvate + erythrose-4P => chorismate (M00022)
* Tryptophan biosynthesis, chorismate => tryptophan (M00023)
* Phenylalanine biosynthesis, chorismate => phenylpyruvate => phenylalanine (M00024)
* Riboflavin biosynthesis, plants and bacteria, GTP => riboflavin/FMN/FAD (M00125)
* Tetrahydrofolate biosynthesis, GTP => THF (M00126)
* Histidine biosynthesis, PRPP => histidine (M00026)
* Ornithine biosynthesis, glutamate => ornithine (M00028)
* Pyrimidine degradation, uracil => beta-alanine, thymine => 3-aminoisobutanoate (M00046)
* De novo purine biosynthesis, PRPP + glutamine => IMP (M00048)
* Adenine ribonucleotide biosynthesis, IMP => ADP,ATP (M00049)
* Guanine ribonucleotide biosynthesis, IMP => GDP,GTP (M00050)
* Pyrimidine ribonucleotide biosynthesis, UMP => UDP/UTP,CDP/CTP (M00052)
* Cytochrome c oxidase, cbb3-type (M00156)
* Deoxyribonucleotide biosynthesis, ADP/GDP/CDP/UDP => dATP/dGTP/dCTP/dUTP (M00053)
* Leucine degradation, leucine => acetoacetate + acetyl-CoA (M00036)
* Tyrosine biosynthesis, chorismate => arogenate => tyrosine (M00040)
* beta-Oxidation, acyl-CoA synthesis (M00086)
* CMP-KDO biosynthesis, ribulose-5P => CMP-KDO (M00063)
* Tyrosine degradation, tyrosine => homogentisate (M00044)
* Histidine degradation, histidine => N-formiminoglutamate => glutamate (M00045)
* NADH:quinone oxidoreductase, prokaryotes (M00144)
* Succinate dehydrogenase, prokaryotes (M00149)
* Citrate cycle, first carbon oxidation, oxaloacetate => 2-oxoglutarate (M00010)
* Citrate cycle, second carbon oxidation, 2-oxoglutarate => oxaloacetate (M00011)
* Glycolysis, core module involving three-carbon compounds (M00002)
* Gluconeogenesis, oxaloacetate => fructose-6P (M00003)
* Pentose phosphate pathway (Pentose phosphate cycle) (M00004)
* PRPP biosynthesis, ribose-5P => PRPP (M00005)
* Pentose phosphate pathway, oxidative phase, glucose-6P => ribulose-5P (M00006)
* NAD biosynthesis, aspartate => quinolinate => NAD (M00115)
* Ubiquinone biosynthesis, prokaryotes, chorismate (+ polyprenyl-PP) => ubiquinol (M00117)
* Glutathione biosynthesis, glutamate => glutathione (M00118)
* Pentose phosphate pathway, non-oxidative phase, fructose-6P => ribose-5P (M00007)
* Entner-Doudoroff pathway, glucose-6P => glyceraldehyde-3P + pyruvate (M00008)
* Citrate cycle (TCA cycle, Krebs cycle) (M00009)
* Proline biosynthesis, glutamate => proline (M00015)
* Lysine biosynthesis, succinyl-DAP pathway, aspartate => lysine (M00016)
* Methionine biosynthesis, aspartate => homoserine => methionine (M00017)
* Threonine biosynthesis, aspartate => homoserine => threonine (M00018)
* Coenzyme A biosynthesis, pantothenate => CoA (M00120)
* Heme biosynthesis, plants and bacteria, glutamate => heme (M00121)
* Cobalamin biosynthesis, cobyrinate a,c-diamide => cobalamin (M00122)
* Biotin biosynthesis, pimeloyl-ACP/CoA => biotin (M00123)
* Pyridoxal phosphate biosynthesis, erythrose-4P => pyridoxal-P (M00124)
* Assimilatory sulfate reduction, sulfate => H2S (M00176)
* Homoprotocatechuate degradation, homoprotocatechuate => 2-oxohept-3-enedioate (M00533)
* Cytochrome bc1 complex respiratory unit (M00151)
* Cytochrome c oxidase, prokaryotes (M00155)
* UDP-Glc biosynthesis, Glc => UDP-Glc (M00549)
* Betaine biosynthesis, choline => betaine (M00555)
* Glycine cleavage system (M00621)
* Und-P-alpha-L-Ara4N biosynthesis, UDP-Glc => UDP-L-Ara4FN => Und-P-alpha-L-Ara4N (M00761)
* Cytochrome o ubiquinol oxidase (M00417)
* Assimilatory nitrate reduction, nitrate => ammonia (M00531)
* Benzoate degradation, benzoate => catechol / methylbenzoate => methylcatechol (M00551)
* Anthranilate degradation, anthranilate => catechol (M00637)
* Catechol ortho-cleavage, catechol => 3-oxoadipate (M00568)
* Isoleucine biosynthesis, threonine => 2-oxobutanoate => isoleucine (M00570)
* Pimeloyl-ACP biosynthesis, BioC-BioH pathway, malonyl-ACP => pimeloyl-ACP (M00572)
* F-type ATPase, prokaryotes and chloroplasts (M00157)
* Leucine biosynthesis, 2-oxoisovalerate => 2-oxoisocaproate (M00432)
* Fatty acid biosynthesis, initiation (M00082)
* Fatty acid biosynthesis, elongation (M00083)
* Pyruvate oxidation, pyruvate => acetyl-CoA (M00307)
* beta-Oxidation (M00087)
* Phosphatidylethanolamine (PE) biosynthesis, PA => PS => PE (M00093)
* Arginine biosynthesis, ornithine => arginine (M00844)
* Siroheme biosynthesis, glutamyl-tRNA => siroheme (M00846)
* Pyrrolnitrin biosynthesis, tryptophan => pyrrolnitrin (M00790)
* dTDP-L-Rha biosynthesis, Glc-1P => dTDP-L-Rha (M00793)
* Arginine succinyltransferase pathway, arginine => glutamate (M00879)
* Lipoic acid biosynthesis, plants and bacteria, octanoyl-ACP => dihydrolipoyl-E2/H (M00881)
* Molybdenum cofactor biosynthesis, GTP => molybdenum cofactor (M00880)
* Betaine degradation, bacteria, betaine => pyruvate (M00975)
* D-Arginine racemization, D-arginine => L-arginine (M00947)
* Hydroxyproline degradation, trans-4-hydroxy-L-proline => 2-oxoglutarate (M00948)
* Proline degradation, proline => glutamate (M00970)
* Lysine degradation, bacteria, L-lysine => glutarate => succinate/acetyl-CoA (M00957)
* Guanine ribonucleotide degradation, GMP => Urate (M00959)
* UDP-GlcNAc biosynthesis, prokaryotes, Fru-6P => UDP-GlcNAc (M00909)
* Adenine ribonucleotide degradation, AMP => Urate (M00958)
* UDP-MurNAc biosynthesis, Fru-6P => UDP-MurNAc (M00995)
* GDP-L-Fuc biosynthesis, GDP-Man => GDP-L-Fuc (M01016)
* PreQ1 biosynthesis, GTP => 7-Aminomethyl-7-deazaguanine (M00988)
* UDP-GlcA/GalA biosynthesis, UDP-Glc => UDP-GlcA => UDP-GalA (M00999)
* UDP-QuiNAc biosynthesis, UDP-GlcNAc => UDP-QuiNAc (M01009)
* UDP-MurNAc biosynthesis, anhMurNAc => UDP-MurNAc (M00996)
* Methylcitrate cycle (M00982)
* GDP-Man biosynthesis, Fru-6P => GDP-Man (M01000)
